all_models_refined (auz107/DS_Lab): Glycolysis / Gluconeogenesis
Organism: Cereibacter sphaeroides
17 reactions.

1. aldehyde dehydrogenase (RXN0030)
   H2O + NAD + D-Glyceraldehyde <=> NADH + 2 H + D-Glycerate

2. aldehyde dehydrogenase (RXN0031)
   H2O + NAD + 4-Aminobutyraldehyde <=> NADH + 2 H + 4-Aminobutanoate

3. phosphoglucomutase (RXN0038)
   D-Glucose1-phosphate <=> D-Glucose6-phosphate

4. glucokinase (RXN0414)
   ATP + D-Glucose <=> ADP + H + D-Glucose6-phosphate

5. glucose-6-phosphate isomerase (RXN0415)
   D-Glucose6-phosphate <=> D-Fructose6-phosphate

6. 6-phosphofructokinase (RXN0416)
   ATP + D-Fructose6-phosphate => ADP + H + D-Fructose1,6-bisphosphate

7. glyceraldehyde-3-phosphate dehydrogenase (RXN0417)
   NAD + Orthophosphate + D-Glyceraldehyde3-phosphate <=> NADH + H + 3-Phospho-D-glyceroylphosphate

8. phosphoglycerate kinase (RXN0418)
   ATP + 3-Phospho-D-glycerate <=> ADP + 3-Phospho-D-glyceroylphosphate

9. phosphoglyceromutase (RXN0419)
   2-Phospho-D-glycerate <=> 3-Phospho-D-glycerate

10. phosphopyruvate hydratase (RXN0420)
   2-Phospho-D-glycerate <=> H2O + Phosphoenolpyruvate

11. pyruvate kinase (RXN0410)
   ADP + Phosphoenolpyruvate + H => ATP + Pyruvate

12. pyruvate dehydrogenase (RXN0421)
   NAD + CoA + Pyruvate => NADH + CO2 + Acetyl-CoA

13. pyruvate kinase (RXN0411)
   GDP + Phosphoenolpyruvate + H => Pyruvate + GTP

14. pyruvate kinase (RXN0412)
   Phosphoenolpyruvate + H + dADP => Pyruvate + dATP

15. pyruvate kinase (RXN0413)
   Phosphoenolpyruvate + H + dGDP => Pyruvate + dGTP

16. alcohol dehydrogenase class III (RXN0422)
   NAD + Ethanol <=> NADH + H + Acetaldehyde

17. aldehyde dehydrogenase (RXN0029)
   H2O + NAD + Acetaldehyde <=> NADH + Acetate + 2 H